A KEGG organism pathway
Organism: Lysinibacillus sp. PLM2 (Prokaryotes > Bacteria > Bacilli > Lysinibacillus)
Derived from the reference map by orthology, which does not show that the pathway is active here.

## Reaction sequence 1
1. D-Fructose 6-phosphate => D-Glucosamine 6-phosphate. L-Glutamine + D-Fructose 6-phosphate <=> L-Glutamate + D-Glucosamine 6-phosphate (R00768, EC 2.6.1.16). Catalysed by glutamine---fructose-6-phosphate transaminase (isomerizing): glmS (MTP04_37340).
2. D-Glucosamine 6-phosphate <=> alpha-D-Glucosamine 1-phosphate. alpha-D-Glucosamine 1-phosphate <=> D-Glucosamine 6-phosphate (R02060, EC 5.4.2.10). Catalysed by phosphoglucosamine mutase: glmM (MTP04_37370).
3. alpha-D-Glucosamine 1-phosphate => N-Acetyl-alpha-D-glucosamine 1-phosphate. Acetyl-CoA + alpha-D-Glucosamine 1-phosphate <=> CoA + N-Acetyl-alpha-D-glucosamine 1-phosphate (R05332, EC 2.3.1.157). Catalysed by bifunctional UDP-N-acetylglucosamine pyrophosphorylase / glucosamine-1-phosphate N-acetyltransferase: glmU (MTP04_00570).
4. N-Acetyl-alpha-D-glucosamine 1-phosphate => UDP-N-acetyl-alpha-D-glucosamine. UTP + N-Acetyl-alpha-D-glucosamine 1-phosphate <=> Diphosphate + UDP-N-acetyl-alpha-D-glucosamine (R00416, EC 2.7.7.23). Catalysed by bifunctional UDP-N-acetylglucosamine pyrophosphorylase / glucosamine-1-phosphate N-acetyltransferase: glmU.
5. UDP-N-acetyl-alpha-D-glucosamine => UDP-N-acetyl-3-(1-carboxyvinyl)-D-glucosamine. Phosphoenolpyruvate + UDP-N-acetyl-alpha-D-glucosamine <=> UDP-N-acetyl-3-(1-carboxyvinyl)-D-glucosamine + Orthophosphate (R00660, EC 2.5.1.7). Catalysed by UDP-N-acetylglucosamine 1-carboxyvinyltransferase: murA2 (MTP04_07300), murAA (MTP04_07600).
6. UDP-N-acetyl-3-(1-carboxyvinyl)-D-glucosamine => UDP-N-acetylmuramate. UDP-N-acetylmuramate + NAD+ <=> UDP-N-acetyl-3-(1-carboxyvinyl)-D-glucosamine + NADH + H+ (R03191, EC 1.3.1.98). Catalysed by UDP-N-acetylmuramate dehydrogenase: murB (MTP04_35640). Alternatively: UDP-N-acetylmuramate + NADP+ <=> UDP-N-acetyl-3-(1-carboxyvinyl)-D-glucosamine + NADPH + H+ (R03192, EC 1.3.1.98). Catalysed by UDP-N-acetylmuramate dehydrogenase: murB.

## Reaction sequence 2
1. UDP-glucose => UDP-glucuronate. UDP-glucose + H2O + 2 NAD+ <=> UDP-glucuronate + 2 NADH + 2 H+ (R00286, EC 1.1.1.22). Catalysed by UDPglucose 6-dehydrogenase: rkpK_1 (MTP04_07960), MTP04_09670, rkpK_2 (MTP04_13600).
2. UDP-glucuronate <=> UDP-D-galacturonate (R01385, EC 5.1.3.6). Catalysed by UDP-glucuronate 4-epimerase: MTP04_07970, MTP04_13610.

## Reaction sequence 3 (genes listed for only part of it)
1. alpha-D-Glucose => alpha-D-Glucose 6-phosphate. Reaction R01786 or R02189. No gene is listed for this step.
2. alpha-D-Glucose 6-phosphate <=> D-Glucose 1-phosphate. D-Glucose 1-phosphate <=> alpha-D-Glucose 6-phosphate (R00959, EC 5.4.2.2). Catalysed by phosphoglucomutase: MTP04_09760.
3. D-Glucose 1-phosphate <=> UDP-glucose. UTP + D-Glucose 1-phosphate <=> Diphosphate + UDP-glucose (R00289, EC 2.7.7.9). Catalysed by UTP--glucose-1-phosphate uridylyltransferase: gtaB (MTP04_09740).

## Reaction sequence 4 (genes listed for only part of it)
1. D-Fructose 6-phosphate <=> D-Mannose 6-phosphate. D-Mannose 6-phosphate <=> D-Fructose 6-phosphate (R00772, EC 5.3.1.8). Catalysed by mannose-1-phosphate guanylyltransferase / mannose-6-phosphate isomerase: MTP04_09520.
2. D-Mannose 6-phosphate <=> D-Mannose 1-phosphate. Reaction R01818. No gene is listed for this step.
3. D-Mannose 1-phosphate <=> GDP-mannose. GTP + D-Mannose 1-phosphate <=> Diphosphate + GDP-mannose (R00885, EC 2.7.7.13). Catalysed by mannose-1-phosphate guanylyltransferase / mannose-6-phosphate isomerase: MTP04_09520.

## Further reactions
- D-Glucosamine 6-phosphate => D-Fructose 6-phosphate. D-Glucosamine 6-phosphate + H2O <=> D-Fructose 6-phosphate + Ammonia (R00765, EC 3.5.99.6). Catalysed by glucosamine-6-phosphate deaminase: nagB (MTP04_19950).
- UDP-N-acetyl-alpha-D-glucosamine <=> UDP-N-acetyl-D-mannosamine (R00420, EC 5.1.3.14). Catalysed by UDP-N-acetylglucosamine 2-epimerase (non-hydrolysing): MTP04_07490.
- N-Acetyl-D-glucosamine 6-phosphate => D-Glucosamine 6-phosphate. N-Acetyl-D-glucosamine 6-phosphate + H2O <=> D-Glucosamine 6-phosphate + Acetate (R02059, EC 3.5.1.25). Catalysed by N-acetylglucosamine-6-phosphate deacetylase: nagA (MTP04_19960).
- Chitobiose => N-Acetyl-D-glucosamine. Chitobiose + H2O <=> 2 N-Acetyl-D-glucosamine (R00022, EC 3.2.1.52). Catalysed by beta-N-acetylhexosaminidase: MTP04_38460.
- N-Acetylmuramic acid 6-phosphate <=> N-Acetyl-D-glucosamine 6-phosphate. (R)-Lactate + N-Acetyl-D-glucosamine 6-phosphate <=> N-Acetylmuramic acid 6-phosphate + H2O (R08555, EC 4.2.1.126). Catalysed by N-acetylmuramic acid 6-phosphate etherase: murQ (MTP04_19970).
- alpha-D-Glucose 6-phosphate <=> beta-D-Fructose 6-phosphate (R02740, EC 5.3.1.9). Catalysed by glucose-6-phosphate isomerase: pgi (MTP04_09750).
- alpha-D-Glucose 6-phosphate <=> D-Fructose 6-phosphate (R13199, EC 5.3.1.9). Catalysed by glucose-6-phosphate isomerase: pgi.
- GDP-L-fucose <=> GDP-4-dehydro-6-deoxy-D-mannose. GDP-L-fucose + NADP+ <=> GDP-4-dehydro-6-deoxy-D-mannose + NADPH + H+ (R05692, EC 1.1.1.271). Catalysed by GDP-L-fucose synthase: fcl (MTP04_09530).
- D-Fructose => D-Fructose 6-phosphate. ATP + D-Fructose <=> ADP + D-Fructose 6-phosphate (R00760, EC 2.7.1.4). Catalysed by fructokinase: MTP04_01070, ydjE (MTP04_01260).

## Other genes on the map
- MTP04_07820: UDP-N-acetyl-D-mannosamine dehydrogenase [K02472; EC 1.1.1.336]
- pseB (MTP04_09440): UDP-N-acetylglucosamine 4,6-dehydratase (inverting) [K15894; EC 4.2.1.115]
- gmd_1 (MTP04_09500): GDP-mannose 4,6-dehydratase [K01711; EC 4.2.1.47]
- gmd_2 (MTP04_09510): GDP-mannose 4,6-dehydratase [K01711; EC 4.2.1.47]
- MTP04_20670: aminotransferase DegT [K13010; EC 2.6.1.102]

Name of this pathway: Amino sugar and nucleotide sugar metabolism - Lysinibacillus sp. PLM2
KEGG pathway lyp00520
Class: Metabolism > Glycan biosynthesis and metabolism

## Modules complete in this genome
- UDP-GlcNAc biosynthesis, prokaryotes, Fru-6P => UDP-GlcNAc (M00909)
- UDP-MurNAc biosynthesis, Fru-6P => UDP-MurNAc (M00995)
- UDP-GlcA/GalA biosynthesis, UDP-Glc => UDP-GlcA => UDP-GalA (M00999)
